One subsystem of Sinorhizobium_meliloti_1021_SEED_model (Unsaif/metabolic_modelling_advancements), a genome-scale metabolic model of Sinorhizobium meliloti 1021: 17 reactions and 17 genes.
The model file names no subsystems; reactions are grouped by the subsystem or pathway that their identifiers have in BiGG, VMH, KEGG or MetaCyc, so a group may be only a fragment of its pathway.

reaction | equation | compartment | EC | gene rule | PMID
S-Adenosyl-L-homocysteine homocysteinylribohydrolase | H2O + S Adenosyl homocysteine <=> Adenine + S Ribosylhomocysteine | cytosol | 3.2.2.9 | smc00395 and smc00395 | -
Methylthioadenosine methylthioribohydrolase | 5 Methylthioadenosine + H2O <=> 5 Methylthio D ribose + Adenine | cytosol | 3.2.2.16 | smc00395 and smc00395 | -
ATP:S5-methyl-5-thio-D-ribose 1-phosphotransferase | 5 Methylthio D ribose + ATP <=> methylthioribose 1 phosphate + ADP | cytosol | 2.7.1.100 | smb20623 | -
5-Methylthio-5-deoxy-D-ribose-1-phosphate ketol-isomerase | methylthioribose 1 phosphate <=> methylthioribulose 1 phosphate | cytosol | 5.3.1.23 | smb20624 | -
Succinyl-CoA:L-homoserine O-succinyltransferase | Succinyl CoA + L Homoserine => CoA + O Succinyl L homoserine | cytosol | 2.3.1.46 | smc03797 | -
O-Succinyl-L-homoserine succinate-lyase (adding cysteine) | H2O + O Succinyl L homoserine => H + Succinate + NH3 + 2 Oxobutyrate | cytosol | 2.5.1.48 | smc02595 or smc01976 or smc01666 | -
O-Succinyl-L-homoserine succinate-lyase (adding cysteine) | H2S + O Succinyl L homoserine => H + Succinate + Homocysteine | cytosol | 2.5.1.48 | smc02217 or smc01809 | -
5-Methyltetrahydrofolate:L-homocysteine S-methyltransferase | 5 Methyltetrahydrofolate + Homocysteine <=> L Methionine + Tetrahydrofolate | cytosol | 2.1.1.14 | smc03112 | -
ATP:L-methione S-adenosyltransferase | L Methionine + ATP + H2O => Phosphate + S Adenosyl L methionine + PPi | cytosol | 2.5.1.6 | smc01109 | -
L-methionine:oxidized-thioredoxin S-oxidoreductase | trdox + L Methionine + H2O <=> L Methionine S oxide + trdrd | cytosol | 1.8.4.13 | smc02885 or sma1896 | -
O-Acetyl-L-homoserine acetate-lyase (adding methanethiol) | O Acetyl L homoserine + H2S2O3 + trdrd => trdox + Homocysteine + Sulfite + Acetate | cytosol | 2.5.1.49 | smc02217 or smc01809 | -
O-Acetyl-L-homoserine succinate-lyase (adding cysteine) | O Acetyl L homoserine + L Cysteine <=> Cystathionine + Acetate | cytosol | 4.2.99.9 | smc02595 or smc01976 or smc01666 | -
S-Adenosyl-L-homocysteine hydrolase | H2O + S Adenosyl homocysteine <=> Adenosine + Homocysteine | cytosol | 3.3.1.1 | smc02755 | -
serine O-acetyltransferase | L Serine + Acetyl CoA => CoA + O Acetyl L serine | cytosol | 2.3.1.30 | smc02113 | -
O3-Acetyl-L-serine acetate-lyase (adding hydrogen sulfide) | H2S + O Acetyl L serine => H + L Cysteine + Acetate | cytosol | 2.5.1.47 | smc00421 | -
L-Cysteine L-homocysteine-lyase (deaminating) | L Cysteine + H2O => Pyruvate + NH3 + H2S | cytosol | 4.1.99.1 | smc02117 | -
O-Acetyl-L-homoserine acetate-lyase (adding methanethiol) | O Acetyl L homoserine + H2S => H + Homocysteine + Acetate | cytosol | 4.2.99.10 | smc02217 or smc01809 | -

Subsystem: Cysteine and methionine metabolism